Lysine biosynthesis in Bacteroides thetaiotaomicron
Subsystem of 818.1357 (emmamglass/ProbioticsAndWomensHealth), a genome-scale metabolic model of Bacteroides thetaiotaomicron. It holds 15 reactions and 24 genes.
The model file names no subsystems; reactions are grouped by the subsystem or pathway that their identifiers have in BiGG, VMH, KEGG or MetaCyc, so a group may be only a fragment of its pathway.
Gene identifiers with a prefix, such as sik:K710_1617, appear to be sequence matches in KEGG and can belong to other species.

- N-Succinyl-L-2,6-diaminopimelate + H2O <=> Succinate + LL-2,6-Diaminopimelate in the cytosol. N-Succinyl-LL-2,6-diaminoheptanedioate amidohydrolase (EC 3.5.1.18), encoded by sik:K710_1617.
- 2-Oxoglutarate + LL-2,6-Diaminopimelate => H2O + L-Glutamate + H+ + tetrahydrodipicolinate in the cytosol. Ll-Dap Aminotransferase (EC 2.6.1.83), encoded by bth:BT_3935 or bth:BT_0547.
- L-2-Aminoadipate + 2-Oxoglutarate <=> 2-Oxoadipate + L-Glutamate in the cytosol. 2-Aminoadipic Aminotransferase (EC 2.6.1.39), encoded by aar:Acear_1500.
- 2-Oxoglutarate + N-Succinyl-L-2,6-diaminopimelate <=> N-Succinyl-L-2-amino-6-oxopimelate + L-Glutamate in the cytosol. N-Succinyl-L-2,6-Diaminoheptanedioate:2-Oxoglutarate Amino-Transferase (EC 2.6.1.17), encoded by bth:BT_3758.
- H2O + Succinyl-CoA + tetrahydrodipicolinate <=> N-Succinyl-L-2-amino-6-oxopimelate + CoA in the cytosol. Succinyl-Coa:2,3,4,5-Tetrahydropyridine-2,6-Dicarboxylate N-Succinyltransferase (EC 2.3.1.117), no gene assigned.
- tetrahydrodipicolinate + NAD <=> Dihydrodipicolinate + NADH + H+ in the cytosol. (S)-2,3,4,5-tetrahydropyridine-2,6-dicarboxylate:NAD(P)+ oxidoreductase (EC 1.3.1.26), encoded by bth:BT_3320.
- NADP + tetrahydrodipicolinate <=> NADPH + H+ + Dihydrodipicolinate in the cytosol. (S)-2,3,4,5-tetrahydropyridine-2,6-dicarboxylate:NAD(P)+ oxidoreductase (EC 1.3.1.26), encoded by bth:BT_3320.
- H2O + Acetyl-CoA + tetrahydrodipicolinate <=> L-2-Acetamido-6-oxopimelate + CoA in the cytosol. Acetyl-CoA:L-2,3,4,5-tetrahydrodipicolinate N2-acetyltransferase (EC 2.3.1.89), encoded by wei:EQG49_11605 or fsy:FsymDg_1057 or ppy:PPE_03303 or fre:Franean1_5884 or lyz:DCE79_03525 or bmur:ABE28_007105.
- LL-2,6-Diaminopimelate <=> meso-2,6-Diaminopimelate in the cytosol. DAPE (EC 5.1.1.7), encoded by bth:BT_0548.
- meso-2,6-Diaminopimelate + UDP-N-acetylmuramoyl-L-alanyl-D-glutamate + ATP => UDP-N-acetylmuramoyl-L-alanyl-D-gamma-glutamyl-meso-2-6-diaminopimelate + ADP + Phosphate + H+ in the cytosol. Udp-N-Acetylmuramoyl-L-Alanyl-D-Glutamate:(L)-Meso-2,6-Diaminoheptanedioate Gamma-Ligase (Adp-Forming) (EC 6.3.2.13), encoded by bth:BT_3452.
- Ala-Ala + ATP + UDP-N-acetylmuramoyl-L-alanyl-D-gamma-glutamyl-meso-2-6-diaminopimelate <=> UDP-N-acetylmuramoyl-L-alanyl-D-glutamyl-6-carboxy-L-lysyl-D-alanyl- D-alanine + ADP + Phosphate + H+ in the cytosol. UDP-N-acetylmuramoyl-L-alanyl-D-glutamyl-meso-2,6-diaminopimeloyl-D-alanyl-D-alanine synthetase (EC 6.3.2.10, 6.3.2.15), encoded by bth:BT_3644 or net:Neut_0908 or dsf:UWK_01734 or hmo:HM1_1592 or mmc:Mmcs_4665.
- H+ + meso-2,6-Diaminopimelate => CO2 + L-Lysine in the cytosol. DAP-decarboxylase (EC 4.1.1.20), encoded by caer:CSV91_01285 or bth:BT_1374.
- Saccharopine + H2O + NAD <=> NADH + 2-Oxoglutarate + L-Lysine + H+ in the cytosol. N6-(L-1,3-Dicarboxypropyl)-L-Lysine:Nad+ Oxidoreductase (L-Lysine-Forming) (EC 1.5.1.7), encoded by bth:BT_4612.
- H2O + NADP + meso-2,6-Diaminopimelate <=> L-2-Amino-6-oxopimelate + NADPH + NH3 + H+ in the cytosol. meso-2,6-diaminoheptanedioate:NADP+ oxidoreductase (deaminating) (EC 1.4.1.16), encoded by bth:BT_1979.
- C-terminal L-glutamo group(2-) + ATP + L-2-Aminoadipate <=> C-terminal-L-glutamyl-gamma-L-alpha-aminoadipate(3-) + ADP + Phosphate + H+ in the cytosol. LysW:L-2-aminoadipate ligase (ADP-forming) (EC 6.3.2.-, 6.3.2.43), encoded by sis:LS215_2145.

Genes: sik:K710_1617, bth:BT_3320, wei:EQG49_11605, fsy:FsymDg_1057, ppy:PPE_03303, fre:Franean1_5884, lyz:DCE79_03525, bmur:ABE28_007105, bth:BT_3452, bth:BT_3644, net:Neut_0908, dsf:UWK_01734, hmo:HM1_1592, mmc:Mmcs_4665, bth:BT_3935, bth:BT_0547, aar:Acear_1500, bth:BT_0548, bth:BT_4612, bth:BT_3758, caer:CSV91_01285, bth:BT_1374, bth:BT_1979, sis:LS215_2145